modelPP_PH20 (edkerk/pcSecYeastSpecies): genome-scale metabolic model of Komagataella phaffii GS115
File modelPP_PH20.mat in the GitHub repository edkerk/pcSecYeastSpecies.

The model has 29066 reactions, 20228 metabolites and 1025 genes. Metabolites by compartment: cytoplasm 10497, endoplasmic reticulum 5441, Golgi 1590, mitochondrion 1142, nucleus 720, endoplasmic reticulum membrane 210, peroxisome 194, extracellular 187, vacuolar membrane 100, cell envelope 67, vacuole 55, Golgi membrane 24, mitochondrial membrane 1.
The model file names no subsystems; reactions are grouped by the subsystem or pathway that their identifiers have in BiGG, VMH, KEGG or MetaCyc, so a group may be only a fragment of its pathway.

Subsystems (reactions, genes):
- Reactions with no subsystem: 18090, 849
- Transport: 6212, 186
- Exchange and demand reactions: 4392, 0
- Transport, Mitochondrial: 79, 0
- Transport, extracellular: 68, 0
- Transport, Nuclear: 32, 0
- Transport, Peroxisomal: 27, 0
- Nucleotide Salvage Pathway: 17, 0
- Transport, Endoplasmic Reticular: 15, 0
- Valine, leucine, and isoleucine metabolism: 8, 0
- Arginine and proline metabolism: 7, 0
- Cofactor and Prosthetic Group Biosynthesis: 6, 0
- Tryptophan metabolism: 6, 0
- Alternate Carbon Metabolism: 5, 0
- Transport, Golgi Apparatus: 5, 0
- Ubiquinone Biosynthesis: 5, 0
- Transport, Vacuolar: 5, 0
- Folate Metabolism: 4, 0
- Lysine metabolism: 4, 0
- Histidine metabolism: 4, 0
- Thiamine metabolism: 3, 0
- Tyrosine, Tryptophan, and Phenylalanine Metabolism: 3, 0
- Sterol Metabolism: 3, 0
- Transport, mitochondria: 3, 0
- Propanoate metabolism: 2, 0
- Methylglyoxal Metabolism: 2, 0
- Threonine and Lysine Metabolism: 2, 0
- Galactose metabolism: 2, 0
- Pantothenate and CoA biosynthesis: 2, 0
- Riboflavin metabolism: 2, 0
- NAD Biosynthesis: 2, 0
- D-Alanine metabolism: 2, 0
- Methionine Metabolism: 2, 0
- Cysteine Metabolism: 2, 0
- Cholesterol metabolism: 2, 0
- Membrane Lipid Metabolism: 2, 0
- Pentose phosphate pathway: 2, 0
- Tyrosine metabolism: 2, 0
- Heme Biosynthesis: 2, 0
- Quinone Biosynthesis: 2, 0
- N-Glycan biosynthesis: 1, 0
- Other Amino Acid Metabolism: 1, 0
- Arabinose Metabolism: 1, 0
- Fatty acid biosynthesis: 1, 0
- Glycine and Serine Metabolism: 1, 0
- Glycine, serine and threonine metabolism: 1, 0
- Glyoxylate Biosynthesis: 1, 0
- NAD Metabolism: 1, 0
- Pentose and glucuronate interconversions: 1, 0
- Vitamin B6 metabolism: 1, 0
- Butanoate metabolism: 1, 0
- Urea cycle/amino group metabolism: 1, 0
- --: 1, 0
- Cell Envelope Biosynthesis: 1, 0
- Terpenoid backbone biosynthesis: 1, 0
- Transport of unknown mechanism: 1, 0
- TCA cycle: 1, 0
- Vitamins & Cofactor Biosynthesis: 1, 0
- Glyoxylate and dicarboxylate metabolism: 1, 0
- Valine, leucine and isoleucine degradation: 1, 0
- Glycosylphosphatidylinositol (GPI)-anchor biosynthesis: 1, 0
- Inositol Metabolism: 1, 0
- beta-Alanine metabolism: 1, 0
- Transport, Glycosomal: 1, 0
- Starch and sucrose metabolism: 1, 0
- Fatty acid oxidation, peroxisome: 1, 0
- NO3 transport: 1, 0
- Glutamate metabolism: 1, 0
- Biomass and maintenance functions: 1, 0
- Purine and Pyrimidine Biosynthesis: 1, 0
- Fructose and mannose metabolism: 1, 0

Biomass reaction Biomass composition (g/g): 45 H2O + 45 ATP + 0.062 Lipids + 0.120213 Protein + 0.369 Carbohydrates + 0.066 RNA + 0.0013 DNA + Cofactors and small molecules => 45 H+ + 45 Phosphate + 45 ADP + Biomass

Biomass reaction Biomass composition 80:20 (g/g): 104.7 H2O + 104.7 ATP + 0.088 Lipids + 0.349 Protein + 0.359 Carbohydrates + 0.05 RNA + 0.001 DNA + Cofactors and small molecules => 104.7 H+ + 104.7 Phosphate + 104.7 ADP + Biomass